One subsystem of 1206733.4 (emmamglass/ProbioticsAndWomensHealth), a genome-scale metabolic model of Nocardia niigatensis NBRC 100131: 6 reactions and 14 genes.
The model file names no subsystems; reactions are grouped by the subsystem or pathway that their identifiers have in BiGG, VMH, KEGG or MetaCyc, so a group may be only a fragment of its pathway.
The model names genes by KEGG entries, such as nsr:NS506_03504. These are probably homologs, not this organism's own genes.

reaction | equation | compartment | EC | gene rule | PMID
Myo-Inositol-1(Or 4)-Monophosphatase | Inositol 3-phosphate + H2O → Phosphate + L-Inositol | cytosol | 3.1.3.25 | nsr:NS506_03504 or nsr:NS506_05875 | -
Hexokinase | D-Glucose + ATP ⇌ D-glucose-6-phosphate + ADP + H+ | cytosol | 2.7.1.1, 2.7.1.2 | ntp:CRH09_37335 or mam:Mesau_01704 or nsr:NS506_03327 or scx:AS200_25405 or art:Arth_0580 | -
Dttp:Alpha-D-Glucose-1-Phosphate Thymidylyltransferase | Glucose-1-phosphate + TTP ⇌ PPi + dTDPglucose | cytosol | 2.7.7.24 | nsr:NS506_00820 | -
Dtdp-Glucose 4,6-Dehydratase | dTDPglucose → dTDP-4-oxo-6-deoxy-D-glucose + H2O | cytosol | 4.2.1.46 | nsr:NS506_00823 or aii:E4K63_02220 | -
dTDP-4-dehydro-6-deoxy-D-glucose 3,5-epimerase | dTDP-4-oxo-6-deoxy-D-glucose ⇌ dTDP-4-oxo-L-rhamnose | cytosol | 5.1.3.13 | nsr:NS506_00819 or nsr:NS506_05378 | -
ATP:streptomycin 6-phosphotransferase | Streptomycin + ATP ⇌ Streptomycin 6-phosphate + ADP + H+ | cytosol | 2.7.1.72 | fre:Franean1_3590 or nsr:NS506_06662 | -

Subsystem: Streptomycin biosynthesis